Cardiolipin Biosynthesis CL(16:0/i-20:0/i-20:0/22:0) (SMP0209176)

Organism: Homo sapiens
Category: Metabolic

Summary:
Cardiolipin (CL) is an important component of the inner mitochondrial membrane where it constitutes about 20% of the total lipid composition. It is essential for the optimal function of numerous enzymes that are involved in mitochondrial energy metabolism (Wikipedia). Cardiolipin biosynthesis occurs mainly in the mitochondria, but there also exists an alternative synthesis route for CDP-diacylglycerol that takes place in the endoplasmic reticulum. This second route may supplement this pathway. All membrane-localized enzymes are coloured dark green in the image. First, dihydroxyacetone phosphate (or glycerone phosphate) from glycolysis is used by the cytosolic enzyme glycerol-3-phosphate dehydrogenase [NAD(+)] to synthesize sn-glycerol 3-phosphate. Second, the mitochondrial outer membrane enzyme glycerol-3-phosphate acyltransferase esterifies an acyl-group to the sn-1 position of sn-glycerol 3-phosphate to form 1-acyl-sn-glycerol 3-phosphate (lysophosphatidic acid or LPA). Third, the enzyme 1-acyl-sn-glycerol-3-phosphate acyltransferase converts LPA into phosphatidic acid (PA or 1,2-diacyl-sn-glycerol 3-phosphate) by esterifying an acyl-group to the sn-2 position of the glycerol backbone. PA is then transferred to the inner mitochondrial membrane to continue cardiolipin synthesis. Fourth, magnesium-dependent phosphatidate cytidylyltransferase catalyzes the conversion of PA into CDP-diacylglycerol. Fifth, CDP-diacylglycerol--glycerol-3-phosphate 3-phosphatidyltransferase synthesizes phosphatidylglycerophosphate (PGP). Sixth, phosphatidylglycerophosphatase and protein-tyrosine phosphatase dephosphorylates PGP to form phosphatidylglycerol (PG). Last, cardiolipin synthase catalyzes the synthesis of cardiolipin by transferring a phosphatidyl group from a second CDP-diacylglycerol to PG. It requires a divalent metal cation cofactor.

References:
PMID 16678169, PMID 21173190, PMID 22409430, PMID 18238778, PMID 24549054, PMID 7772607, PMID 14702039, PMID 17974005